Pyrimidine synthesis in Salmonella enterica subsp enterica serovar Virchow str SL491
Subsystem of AGORA2 Salmonella enterica subsp enterica serovar Virchow str SL491, a genome-scale metabolic model of Salmonella enterica subsp enterica serovar Virchow str SL491, version 2.01. It holds 23 reactions and 21 genes.

1. Carbamoyl-Phosphate Synthase (Glutamine-Hydrolysing), EC 6.3.5.5
   2 ATP + L-glutamine + H2O + Bicarbonate => 2 ADP + Carbamoyl phosphate + L-glutamate + 2 H+ + phosphate  (cytosol)
   Genes: 465517.1.215_1.peg or 465517.1.216_4.peg

2. aspartate carbamoyltransferase, EC 2.1.3.2
   L-aspartate + Carbamoyl phosphate => N-Carbamoyl-L-aspartate + H+ + phosphate  (cytosol)
   Genes: 465517.1.439_5.peg

3. Dihydroorotase, EC 3.5.2.3
   (S)-dihydroorotate + H2O <=> N-Carbamoyl-L-aspartate + H+  (cytosol)
   Genes: 465517.1.3876_6.peg

4. CTP Synthase (Glutamine), EC 6.3.4.2
   ATP + L-glutamine + H2O + UTP => ADP + CTP + L-glutamate + 2 H+ + phosphate  (cytosol)
   Genes: 465517.1.2006_19.peg

5. dihydoorotic acid dehydrogenase (quinone8), EC 1.3.5.2
   (S)-dihydroorotate + Ubiquinone-8 => Orotate + Ubiquinol-8  (cytosol)
   Genes: 465517.1.3983_12.peg

6. Orotidine-5-phosphate pyrophosphate phosphoribosyltransferase, EC 2.4.2.10
   Orotate + 5-Phospho-alpha-D-ribose 1-diphosphate => Orotidine 5-phosphate + Diphosphate  (cytosol)
   Genes: 465517.1.1192_13.peg

7. Orotidine-5-Phosphate Decarboxylase, EC 4.1.1.23
   H+ + Orotidine 5-phosphate => CO2 + UMP  (cytosol)
   Genes: 465517.1.3252_14.peg

8. dihydroorotic acid (menaquinone-8), EC 1.3.5.2
   (S)-dihydroorotate + Menaquinone 8 => Menaquinol 8 + Orotate  (cytosol)
   Genes: 465517.1.3983_12.peg

9. Uridine Kinase (ATP:Uridine), EC 2.7.1.213, 2.7.1.48
   ATP + Uridine => ADP + H+ + UMP  (cytosol)
   Genes: SEV_RS13835 or WP_000132082.1 or (WP_000806784.1 or SEV_RS09740)

10. cytidine kinase (dCTP:Cytidine), EC 2.7.1.48
   Cytidine + dCTP => CMP + dCDP + H+  (cytosol)
   Genes: SEV_RS13835 or (WP_000806784.1 or SEV_RS09740)

11. cytidine kinase (dUTP:Cytidine), EC 2.7.1.48
   Cytidine + dUTP => CMP + dUDP + H+  (cytosol)
   Genes: SEV_RS13835 or (WP_000806784.1 or SEV_RS09740)

12. cytidine kinase (dATP:Cytidine), EC 2.7.1.48
   Cytidine + dATP => CMP + dADP + H+  (cytosol)
   Genes: SEV_RS13835 or (SEV_RS09740 or WP_000806784.1)

13. cytidine kinase (dGTP:Cytidine), EC 2.7.1.48
   Cytidine + dGTP => CMP + dGDP + H+  (cytosol)
   Genes: SEV_RS13835 or (SEV_RS09740 or WP_000806784.1)

14. cytidine kinase (dTTP:Cytidine), EC 2.7.1.48
   Cytidine + dTTP => CMP + dTDP + H+  (cytosol)
   Genes: SEV_RS13835 or (SEV_RS09740 or WP_000806784.1)

15. uridine kinase (GTP:Uridine), EC 2.7.1.48
   GTP + Uridine => GDP + H+ + UMP  (cytosol)
   Genes: SEV_RS13835 or WP_000132082.1 or (WP_000806784.1 or SEV_RS09740)

16. uridine kinase (ITP:Uridine), EC 2.7.1.48
   ITP(3-) + Uridine => H+ + IDP(3-) + UMP  (cytosol)
   Genes: SEV_RS13835 or WP_000132082.1 or (SEV_RS09740 or WP_000806784.1)

17. uridine kinase (UTP:Uridine), EC 2.7.1.48
   Uridine + UTP => H+ + UDP + UMP  (cytosol)
   Genes: SEV_RS13835 or (WP_000806784.1 or SEV_RS09740)

18. uridine kinase (dCTP:Uridine), EC 2.7.1.48
   dCTP + Uridine => dCDP + H+ + UMP  (cytosol)
   Genes: SEV_RS13835 or (WP_000806784.1 or SEV_RS09740)

19. uridine kinase (dUTP:Uridine), EC 2.7.1.48
   dUTP + Uridine => dUDP + H+ + UMP  (cytosol)
   Genes: SEV_RS13835 or (SEV_RS09740 or WP_000806784.1)

20. uridine kinase (dATP:Uridine), EC 2.7.1.48
   dATP + Uridine => dADP + H+ + UMP  (cytosol)
   Genes: SEV_RS13835 or (WP_000806784.1 or SEV_RS09740)

21. uridine kinase (dGTP:Uridine), EC 2.7.1.48
   dGTP + Uridine => dGDP + H+ + UMP  (cytosol)
   Genes: SEV_RS13835 or (SEV_RS09740 or WP_000806784.1)

22. uridine kinase (dTTP:Uridine), EC 2.7.1.48
   dTTP + Uridine => dTDP + H+ + UMP  (cytosol)
   Genes: SEV_RS13835 or (SEV_RS09740 or WP_000806784.1)

23. yUMP synthetase, EC 4.2.1.70
   alpha-D-Ribose 5-phosphate + uracil <=> H2O + Pseudouridine 5-phosphate  (cytosol)
   Genes: (SEV_RS12620 and SEV_RS08140) or (SEV_RS00840 and SEV_RS15895 and (WP_000079130.1 or SEV_RS11395) and SEV_RS18775 and SEV_RS19030 and SEV_RS13295)